One subsystem of AGORA2 Salmonella enterica subsp enterica serovar Typhimurium str STm4, a genome-scale metabolic model of Salmonella enterica subsp enterica serovar Typhimurium str STm4, version 2.01: 12 reactions and 17 genes.

1. D-Glutamate hydro-lyase (cyclizing)
   D-Glutamate <=> 5-Oxo-D-proline + H2O  (cytosol)
   Genes: B574_RS44815

2. glutamate racemase, EC 5.1.1.3
   D-Glutamate <=> L-glutamate  (cytosol)
   Genes: 1218146.3.4186.peg
   MetaNetX MNXR31606

3. L-Alanine Transaminase, EC 2.6.1.2
   2-Oxoglutarate + L-alanine <=> L-glutamate + Pyruvate  (cytosol)
   Genes: 1218146.3.2399.peg
   Rhea 19456; KEGG R00258; MetaNetX MNXR95698

4. ATP:L-glutamate 1-phosphotransferase
   ATP + L-glutamate + H+ <=> ADP + L-Glutamyl 1-phosphate  (cytosol)
   Genes: B574_RS50245 or WP_000111274.1

5. Glutamine Synthetase, EC 6.3.1.2
   ATP + L-glutamate + Ammonium => ADP + L-glutamine + H+ + phosphate  (cytosol)
   Genes: 1218146.3.4049_18.peg
   Rhea 16172; KEGG R00253; MetaNetX MNXR100024

6. glutaminase, EC 1.4.1.13, 1.4.7.1, 3.5.1.2, 3.5.1.38, 4.3.3.6, 6.3.4.2, 6.3.5.2, 6.3.5.4, 6.3.5.5
   L-glutamine + H2O => L-glutamate + Ammonium  (cytosol)
   Genes: 1218146.3.1506.peg
   Rhea 15892; KEGG R00256; MetaNetX MNXR100030

7. Glutamate Decarboxylase, EC 4.1.1.15
   L-glutamate + H+ => 4-Aminobutanoate + CO2  (cytosol)
   Genes: WP_001278579.1 or WP_000978690.1
   Rhea 17788; KEGG R00261; MetaNetX MNXR95942

8. 4-aminobutyrate transaminase, EC 2.6.1.19
   4-Aminobutanoate + 2-Oxoglutarate => L-glutamate + Succinic semialdehyde  (cytosol)
   Genes: B574_RS29645

9. L-Glutamate:NADP+ oxidoreductase (transaminating), EC 1.4.1.13
   2 L-glutamate + NADP+ <=> 2-Oxoglutarate + L-glutamine + H+ + NADPH  (cytosol)
   Genes: (B574_RS44760 or B574_RS0228190 or B574_RS51550) and B574_RS51545
   MetaNetX MNXR31609

10. glutamate synthase (NADH2), EC 1.4.1.13
   2-Oxoglutarate + L-glutamine + H+ + NADH => 2 L-glutamate + NAD+  (cytosol)
   Genes: 1218146.3.3393_1.peg or 1218146.3.3394_2.peg
   MetaNetX MNXR31608

11. 1-pyrroline-5-carboxylate dehydrogenase, EC 1.5.1.12
   1-Pyrroline-5-carboxylate + 2 H2O + NAD+ => L-glutamate + H+ + NADH  (cytosol)
   Genes: B574_RS31320
   MetaNetX MNXR69619

12. 1-pyrroline-5-carboxylate dehydrogenase, EC 1.5.1.12
   L-Glutamate 5-semialdehyde + H2O + NAD+ => L-glutamate + 2 H+ + NADH  (cytosol)
   Genes: B574_RS31320
   MetaNetX MNXR32297

Subsystem: Glutamate metabolism